Fc gamma R-mediated phagocytosis - Canis lupus dingo (dingo)
KEGG pathway clud04666
Organism: Canis lupus dingo (dingo) (Eukaryotes > Animals > Mammals > Carnivora)
Genes are placed on KEGG's reference pathway by orthology. The organism may not use every step.
Class: Organismal Systems > Immune system

Phagocytosis plays an essential role in host-defense mechanisms through the uptake and destruction of infectious pathogens. Specialized cell types including macrophages, neutrophils, and monocytes take part in this process in higher organisms. After opsonization with antibodies (IgG), foreign extracellular materials are recognized by Fc gamma receptors. Cross-linking of Fc gamma receptors initiates a variety of signals mediated by tyrosine phosphorylation of multiple proteins, which lead through the actin cytoskeleton rearrangements and membrane remodeling to the formation of phagosomes. Nascent phagosomes undergo a process of maturation that involves fusion with lysosomes. The acquisition of lysosomal proteases and release of reactive oxygen species are crucial for digestion of engulfed materials in phagosomes.

Interactions and regulation (reference wiring, genes placed by orthology):
  PTPRC activates HCK/LYN by dephosphorylation.
  HCK/LYN activates FCGR1A, 112643037 [FCGR3] and GAB2 by phosphorylation.
  GAB2 binds PIK3CD group (PIK3CD, PIK3CB, PIK3CA, PIK3R3, PIK3R1, PIK3R2).
  PIK3CD group activates PLCG1/PLCG2 by binding.
  PIK3CD group indirectly activates the complex of DNM2 + BIN1/AMPH.
  PIK3CD group activates Phosphatidylinositol-3,4,5-trisphosphate.
  Phosphatidylinositol-3,4,5-trisphosphate binds PLCG1/PLCG2.
  Phosphatidylinositol-3,4,5-trisphosphate activates PLD1/PLD2 and AKT2/AKT3/AKT1.
  Phosphatidylinositol-3,4,5-trisphosphate indirectly activates MYO10.
  AKT2/AKT3/AKT1 activates RPS6KB1/RPS6KB2.
  PLCG1/PLCG2 activates D-myo-Inositol 1,4,5-trisphosphate and Diacylglycerol.
  Diacylglycerol activates PRKCD/PRKCE.
  PRKCD/PRKCE inhibits MARCKS group (MARCKS, MARCKSL1, 112643405 [MARCKSL1], 112645218 [MARCKSL1]) by phosphorylation.
  PRKCD/PRKCE activates RAF1 and PLA2G6.
  RAF1 activates MAP2K1 by phosphorylation.
  MAP2K1 activates MAPK3/MAPK1/112669083 [ERK] by phosphorylation.
  MAPK3/MAPK1/112669083 [ERK] activates PLA2G4A group (PLA2G4A, PLA2G4F, PLA2G4D, PLA2G4E, PLA2G4B).
  PLA2G4A group activates Arachidonate.
  PLA2G6 activates Arachidonate.
  PLD1/PLD2 activates SPHK2/SPHK1.
  PLD1/PLD2 activates Phosphatidate.
  Phosphatidate activates PIP5K1B/PIP5K1A/PIP5K1C and PLPP3/PLPP1/PLPP2.
  PLPP3/PLPP1/PLPP2 activates Diacylglycerol.
  PIP5K1B/PIP5K1A/PIP5K1C activates 1-Phosphatidyl-D-myo-inositol 4,5-bisphosphate.
  1-Phosphatidyl-D-myo-inositol 4,5-bisphosphate binds GSN/SCIN (indirect effect).
  1-Phosphatidyl-D-myo-inositol 4,5-bisphosphate activates WAS.
  WAS activates ACTR2 group (ACTR2, ACTR3, ACTR3B, ARPC5, ARPC5L, ARPC4, ARPC3, ARPC1B, ARPC1A, ARPC2, 112678008 [ARPC3]).
  SPHK2/SPHK1 activates Sphingosine 1-phosphate.
  112643037 [FCGR3] binds SYK.
  112643037 [FCGR3] binds CRKL/CRK (indirect effect).
  SYK activates PIK3CD group and PLCG1/PLCG2 by phosphorylation.
  SYK indirectly activates PLD1/PLD2, ARF6 and VAV3/VAV1/VAV2.
  ARF6 activates PLD1/PLD2 and PIP5K1B/PIP5K1A/PIP5K1C.
  VAV3/VAV1/VAV2 activates RAC1/RAC2.
  VAV3/VAV1/VAV2 indirectly activates CDC42 group (CDC42, 112660852 [CDC42], 112672066 [CDC42], 112675684 [CDC42]).
  CDC42 group activates the complex of WAS + VASP/112653666 [VASP].
  RAC1/RAC2 activates PIP5K1B/PIP5K1A/PIP5K1C and PAK1.
  RAC1/RAC2 indirectly activates WASF1/WASF2/WASF3 and ARF6.
  WASF1/WASF2/WASF3 activates ACTR2 group.
  PAK1 activates LIMK1/LIMK2 by phosphorylation.
  LIMK1/LIMK2 inhibits CFL2 group (CFL2, CFL1, 112642780 [CFL], 112648284 [CFL], 112660370 [CFL], 112679101 [CFL]) by phosphorylation.
  CRKL/CRK activates DOCK1 by binding.
  DOCK1 activates RAC1/RAC2.
  FCGR1A binds SYK.
  FCGR1A binds CRKL/CRK (indirect effect).
  FCGR2B binds INPP5D/INPPL1.
  LAT binds PIK3CD group.
  125755517 [IGH] activates FCGR1A and 112643037 [FCGR3] by binding.
  Calcium cation activates PRKCA/PRKCB/PRKCG and GSN/SCIN.
  PRKCA/PRKCB/PRKCG activates PLA2G6 and NCF1.
  ASAP3/ASAP1/ASAP2 activates ARF6.

Genes:
  PIP5K1B (112644758): phosphatidylinositol 4-phosphate 5-kinase type-1 beta isoform X1 [K00889; EC 2.7.1.68]
  PIP5K1A (112663971): phosphatidylinositol 4-phosphate 5-kinase type-1 alpha isoform X1 [K00889; EC 2.7.1.68]
  PIP5K1C (112666280): phosphatidylinositol 4-phosphate 5-kinase type-1 gamma isoform X2 [K00889; EC 2.7.1.68]
  PIK3CD (112646871): phosphatidylinositol 4,5-bisphosphate 3-kinase catalytic subunit delta isoform isoform X5 [K00922; EC 2.7.1.153]
  PIK3CB (112661215): phosphatidylinositol 4,5-bisphosphate 3-kinase catalytic subunit beta isoform [K00922; EC 2.7.1.153]
  PIK3CA (112662621): phosphatidylinositol 4,5-bisphosphate 3-kinase catalytic subunit alpha isoform [K00922; EC 2.7.1.153]
  PLPP3 (112647092): phospholipid phosphatase 3 isoform X1 [K01080; EC 3.1.3.4, 3.1.3.113, 3.1.3.114, 3.1.3.115]
  PLPP1 (112660482): phospholipid phosphatase 1 isoform X7 [K01080; EC 3.1.3.4, 3.1.3.113, 3.1.3.114, 3.1.3.115]
  PLPP2 (112666137): phospholipid phosphatase 2 isoform X1 [K01080; EC 3.1.3.4, 3.1.3.113, 3.1.3.114, 3.1.3.115]
  PLD1 (112645965): phospholipase D1 isoform X1 [K01115; EC 3.1.4.4]
  PLD2 (112647525): phospholipase D2 isoform X1 [K01115; EC 3.1.4.4]
  PLCG1 (112673956): 1-phosphatidylinositol 4,5-bisphosphate phosphodiesterase gamma-1 isoform X3 [K01116; EC 3.1.4.11]
  PIK3R3 (112642563): phosphatidylinositol 3-kinase regulatory subunit gamma isoform X1 [K02649]
  PIK3R1 (112660199): phosphatidylinositol 3-kinase regulatory subunit alpha isoform X1 [K02649]
  PIK3R2 (112666735): phosphatidylinositol 3-kinase regulatory subunit beta [K02649]
  PRKCA (112652873): protein kinase C alpha type isoform X1 [K02677; EC 2.7.11.13]
  INPP5D (112669919): phosphatidylinositol 3,4,5-trisphosphate 5-phosphatase 1 [K03084; EC 3.1.3.86]
  RAF1 (112661394): RAF proto-oncogene serine/threonine-protein kinase isoform X1 [K04366; EC 2.7.11.1]
  MAP2K1 (112675721): dual specificity mitogen-activated protein kinase kinase 1 [K04368; EC 2.7.12.2]
  MAPK3 (112640050): mitogen-activated protein kinase 3 isoform X1 [K04371; EC 2.7.11.24]
  112669083: mitogen-activated protein kinase 3-like [K04371; EC 2.7.11.24]
  MAPK1 (112677029): mitogen-activated protein kinase 1 [K04371; EC 2.7.11.24]
  RAC1 (112646333): ras-related C3 botulinum toxin substrate 1 isoform X2 [K04392]
  CDC42 (112659940): cell division control protein 42 homolog isoform X1 [K04393]
  112660852: cell division control protein 42 homolog [K04393]
  112672066: cell division control protein 42 homolog [K04393]
  112675684: cell division control protein 42 homolog [K04393]
  PAK1 (112642133): serine/threonine-protein kinase PAK 1 [K04409; EC 2.7.11.1]
  CRKL (112677012): crk-like protein isoform X1 [K04438]
  CRK (112677583): adapter molecule crk isoform X1 [K04438]
  AKT2 (112645463): RAC-beta serine/threonine-protein kinase isoform X1 [K04456; EC 2.7.11.1]
  AKT3 (112648737): RAC-gamma serine/threonine-protein kinase isoform X1 [K04456; EC 2.7.11.1]
  AKT1 (112658031): RAC-alpha serine/threonine-protein kinase [K04456; EC 2.7.11.1]
  RPS6KB1 (112655510): ribosomal protein S6 kinase beta-1 isoform X1 [K04688; EC 2.7.11.1]
  RPS6KB2 (112659290): ribosomal protein S6 kinase beta-2 isoform X1 [K04688; EC 2.7.11.1]
  SPHK2 (112645197): sphingosine kinase 2 isoform X1 [K04718; EC 2.7.1.91]
  SPHK1 (112672834): sphingosine kinase 1 isoform X1 [K04718; EC 2.7.1.91]
  VAV3 (112640748): guanine nucleotide exchange factor VAV3 isoform X1 [K05730]
  VAV1 (112666384): proto-oncogene vav isoform X1 [K05730]
  VAV2 (112677396): guanine nucleotide exchange factor VAV2 isoform X8 [K05730]
  LIMK1 (112646136): LIM domain kinase 1 isoform X1 [K05743; EC 2.7.11.1]
  LIMK2 (112676829): LIM domain kinase 2 isoform X1 [K05744; EC 2.7.11.1]
  WAS (112673141): wiskott-Aldrich syndrome protein [K05747]
  WASF2 (112660680): wiskott-Aldrich syndrome protein family member 2 [K05748]
  WASF1 (112658705): wiskott-Aldrich syndrome protein family member 1 isoform X1 [K05753]
  ARPC5 (112648485): actin-related protein 2/3 complex subunit 5 [K05754]
  ARPC5L (112677193): actin-related protein 2/3 complex subunit 5-like protein [K05754]
  ARPC4 (112662110): actin-related protein 2/3 complex subunit 4 [K05755]
  ARPC3 (112676527): actin-related protein 2/3 complex subunit 3 isoform X1 [K05756]
  112678008: actin-related protein 2/3 complex subunit 3-like [K05756]
  ARPC1B (112646289): actin-related protein 2/3 complex subunit 1B [K05757]
  ARPC1A (112646290): actin-related protein 2/3 complex subunit 1A [K05757]
  ARPC2 (112656304): actin-related protein 2/3 complex subunit 2 [K05758]
  112642780: cofilin-1-like [K05765]
  112648284: cofilin-1-like [K05765]
  CFL2 (112657228): cofilin-2 isoform X1 [K05765]
  CFL1 (112659515): cofilin-1 [K05765]
  112660370: cofilin-1-like [K05765]
  112679101: cofilin-1-like [K05765]
  GSN (112650219): gelsolin isoform X1 [K05768]
  SCIN (112674833): scinderin isoform X1 [K05768]
  LYN (112678466): tyrosine-protein kinase Lyn isoform X1 [K05854; EC 2.7.10.2]
  SYK (112644845): tyrosine-protein kinase SYK isoform X3 [K05855; EC 2.7.10.2]
  PLCG2 (112646723): 1-phosphatidylinositol 4,5-bisphosphate phosphodiesterase gamma-2 [K05859; EC 3.1.4.11]
  PRKCD (112665911): protein kinase C delta type isoform X3 [K06068; EC 2.7.11.13]
  WASF3 (112669500): wiskott-Aldrich syndrome protein family member 3 isoform X1 [K06083]
  VASP (112645295): vasodilator-stimulated phosphoprotein isoform X3 [K06274]
  112653666: LOW QUALITY PROTEIN: vasodilator-stimulated phosphoprotein-like [K06274]
  112643037: low affinity immunoglobulin gamma Fc receptor III [K06463]
  PTPRC (112648273): receptor-type tyrosine-protein phosphatase C isoform X1 [K06478; EC 3.1.3.48]
  FCGR1A (112664043): high affinity immunoglobulin gamma Fc receptor I [K06498]
  125755517: immunoglobulin gamma-1 heavy chain-like [K06856]
  LAT (112640021): linker for activation of T cells family member 1 [K07362]
  RAC2 (112668452): ras-related C3 botulinum toxin substrate 2 isoform X1 [K07860]
  ARF6 (112657072): ADP-ribosylation factor 6 [K07941]
  NCF1 (112646127): neutrophil cytosolic factor 1 [K08011]
  GAB2 (112642111): GRB2-associated-binding protein 2 [K08091]
  HCK (112673783): tyrosine-protein kinase HCK isoform X1 [K08893; EC 2.7.10.2]
  ASAP3 (112659968): Arf-GAP with SH3 domain, ANK repeat and PH domain-containing protein [K12488]
  ASAP1 (112662325): Arf-GAP with SH3 domain, ANK repeat and PH domain-containing protein [K12488]
  ASAP2 (112664862): Arf-GAP with SH3 domain, ANK repeat and PH domain-containing protein [K12488]
  MYO10 (112652795): unconventional myosin-X isoform X3 [K12559]
  FCGR2B (112643042): low affinity immunoglobulin gamma Fc receptor II-b [K12560]
  MARCKS (112658429): myristoylated alanine-rich C-kinase substrate [K12561]
  BIN1 (112652481): amphiphysin [K12562]
  AMPH (112661322): amphiphysin [K12562]
  112643405: MARCKS-related protein [K13536]
  112645218: MARCKS-related protein [K13536]
  MARCKSL1 (112659843): MARCKS-related protein [K13536]
  DOCK1 (112672498): dedicator of cytokinesis protein 1 isoform X1 [K13708]
  INPPL1 (112667461): LOW QUALITY PROTEIN: phosphatidylinositol 3,4,5-trisphosphate 5-phosphatase 2 [K15909; EC 3.1.3.86]
  PLA2G4A (112648524): cytosolic phospholipase A2 isoform X1 [K16342; EC 3.1.1.4]
  PLA2G4F (112676070): cytosolic phospholipase A2 zeta [K16342; EC 3.1.1.4]
  PLA2G4D (112676071): cytosolic phospholipase A2 delta [K16342; EC 3.1.1.4]
  PLA2G4E (112676072): cytosolic phospholipase A2 epsilon isoform X1 [K16342; EC 3.1.1.4]
  PLA2G4B (112676074): cytosolic phospholipase A2 beta isoform X1 [K16342; EC 3.1.1.4]
  PLA2G6 (112668130): 85/88 kDa calcium-independent phospholipase A2 isoform X1 [K16343; EC 3.1.1.4]
  ACTR2 (112673687): actin-related protein 2 [K17260]
  PRKCE (112671518): protein kinase C epsilon type isoform X1 [K18050; EC 2.7.11.13]
  ACTR3 (112648450): actin-related protein 3 [K18584]
  ACTR3B (112663288): actin-related protein 3B isoform X1 [K18584]
  PRKCB (112640230): protein kinase C beta type isoform X1 [K19662; EC 2.7.11.13]
  PRKCG (112645036): protein kinase C gamma type [K19663; EC 2.7.11.13]
  DNM2 (112666511): dynamin-2 isoform X1 [K23484; EC 3.6.5.5]
